# Pantothenate and CoA biosynthesis - Xylella fastidiosa Temecula1
KEGG pathway xft00770
Organism: Xylella fastidiosa Temecula1 (Prokaryotes > Bacteria > other Gammaproteobacteria > Xylella)
Genes are placed on KEGG's reference pathway by orthology. The organism may not use every step.
Class: Metabolism > Metabolism of cofactors and vitamins

Coenzyme A biosynthesis, pantothenate => CoA (module M00120, complete in this genome)
(1) Pantothenate => D-4'-Phosphopantothenate. ATP + Pantothenate <=> ADP + D-4'-Phosphopantothenate (R03018, EC 2.7.1.33). Catalysed by type III pantothenate kinase: baf (PD_1072).
(2) D-4'-Phosphopantothenate => (R)-4'-Phosphopantothenoyl-L-cysteine. CTP + D-4'-Phosphopantothenate + L-Cysteine <=> CMP + Diphosphate + (R)-4'-Phosphopantothenoyl-L-cysteine (R04231, EC 6.3.2.5). Catalysed by phosphopantothenoylcysteine decarboxylase / phosphopantothenate---cysteine ligase: dfp (PD_0118).
(3) (R)-4'-Phosphopantothenoyl-L-cysteine => Pantetheine 4'-phosphate. (R)-4'-Phosphopantothenoyl-L-cysteine <=> Pantetheine 4'-phosphate + CO2 (R03269, EC 4.1.1.36). Catalysed by phosphopantothenoylcysteine decarboxylase / phosphopantothenate---cysteine ligase: dfp.
(4) Pantetheine 4'-phosphate <=> Dephospho-CoA. ATP + Pantetheine 4'-phosphate <=> Diphosphate + Dephospho-CoA (R03035, EC 2.7.7.3). Catalysed by pantetheine-phosphate adenylyltransferase: coaD (PD_0275).
(5) Dephospho-CoA => CoA. ATP + Dephospho-CoA <=> ADP + CoA (R00130, EC 2.7.1.24). Catalysed by dephospho-CoA kinase: coaE (PD_1921).

Pantothenate biosynthesis, valine/L-aspartate => pantothenate (module M00119, partly present)
(1) L-Valine <=> 3-Methyl-2-oxobutanoic acid. L-Valine + 2-Oxoglutarate <=> 3-Methyl-2-oxobutanoic acid + L-Glutamate (R01214, EC 2.6.1.42). Catalysed by branched-chain amino acid aminotransferase: ilvE (PD_0810).
(2) 3-Methyl-2-oxobutanoic acid => 2-Dehydropantoate. 5,10-Methylenetetrahydrofolate + 3-Methyl-2-oxobutanoic acid + H2O <=> Tetrahydrofolate + 2-Dehydropantoate (R01226, EC 2.1.2.11). Catalysed by 3-methyl-2-oxobutanoate hydroxymethyltransferase: panB (PD_0187).
(3) 2-Dehydropantoate <=> (R)-Pantoate. Reaction R02472. No gene is listed for this step.
(4) New starting compound: L-Aspartate => beta-Alanine. L-Aspartate <=> beta-Alanine + CO2 (R00489, EC 4.1.1.11). Catalysed by aspartate 1-decarboxylase: panD (PD_0189).
(5) (R)-Pantoate + beta-Alanine => Pantothenate. ATP + (R)-Pantoate + beta-Alanine <=> AMP + Diphosphate + Pantothenate (R02473, EC 6.3.2.1). Catalysed by pantoate--beta-alanine ligase: panC (PD_0188).

Further reactions
- Pantetheine 4'-phosphate <=> Dephospho-CoA. Dephospho-CoA + H2O <=> Pantetheine 4'-phosphate + AMP (R03036, EC 3.6.1.9). Catalysed by nucleoside triphosphate diphosphatase: PD_0152.
- CoA + Apo-[acyl-carrier protein] => Acyl-carrier protein + Adenosine 3',5'-bisphosphate. CoA + Apo-[acyl-carrier protein] <=> Adenosine 3',5'-bisphosphate + Acyl-carrier protein (R01625, EC 2.7.8.-). Catalysed by 4'-phosphopantetheinyl transferase: hetI (PD_0863).
- Pyruvate => (S)-2-Acetolactate. (S)-2-Acetolactate + CO2 <=> 2 Pyruvate (R00226, EC 2.2.1.6). Catalysed by acetolactate synthase I/II/III large subunit: ilvG (PD_1044); acetolactate synthase II small subunit: ilvM (PD_1045).
- (S)-2-Acetolactate => (R)-2,3-Dihydroxy-3-methylbutanoate. (R)-2,3-Dihydroxy-3-methylbutanoate + NADP+ <=> (S)-2-Acetolactate + NADPH + H+ (R04439, EC 1.1.1.86). Catalysed by ketol-acid reductoisomerase: ilvC (PD_1043).
- (R)-2,3-Dihydroxy-3-methylbutanoate => 3-Methyl-2-oxobutanoic acid. (R)-2,3-Dihydroxy-3-methylbutanoate <=> 3-Methyl-2-oxobutanoic acid + H2O (R04441, EC 4.2.1.9). Catalysed by dihydroxy-acid dehydratase: ilvD (PD_0074).
- Pantetheine => Pantetheine 4'-phosphate. ATP + Pantetheine <=> ADP + Pantetheine 4'-phosphate (R02971, EC 2.7.1.33). Catalysed by type III pantothenate kinase: baf.
- N-((R)-Pantothenoyl)-L-cysteine => (R)-4'-Phosphopantothenoyl-L-cysteine. ATP + N-((R)-Pantothenoyl)-L-cysteine <=> ADP + (R)-4'-Phosphopantothenoyl-L-cysteine (R04391, EC 2.7.1.33). Catalysed by type III pantothenate kinase: baf.

Modules complete in this genome
- Valine/isoleucine biosynthesis, pyruvate => valine / 2-oxobutanoate => isoleucine (M00019)
- Coenzyme A biosynthesis, pantothenate => CoA (M00120)
